One subsystem of 1496.2746.PATRIC.KEGGprot.bhi (csbl/cdifficile_diet_interactions), a genome-scale metabolic model of an organism or community that the file does not name: 5 reactions and 6 genes.
The model file names no subsystems; reactions are grouped by the subsystem or pathway that their identifiers have in BiGG, VMH, KEGG or MetaCyc, so a group may be only a fragment of its pathway.
Gene identifiers with a prefix, such as cdc:CD196_2686, appear to be sequence matches in KEGG and can belong to other species.

1. alpha-Aminopropiononitrile aminohydrolase, EC 3.5.5.1
   alpha-Aminopropiononitrile + 2 H2O + H+ <-> D-Alanine + NH3  (cytosol)
   Genes: cdc:CD196_2686 or lrs:PX52LOC_04805

2. gamma-Amino-gamma-cyanobutanoate aminohydrolase, EC 3.5.5.1
   4-Amino-4-cyanobutanoic acid + 2 H2O <-> D-Glutamate + NH3  (cytosol)
   Genes: cdc:CD196_2686 or lrs:PX52LOC_04805

3. (R)-Prunasin beta-D-glucohydrolase, EC 3.2.1.118
   H2O + (R)-Prunasin <-> Mandelonitrile + ALPHA-D-GLUCOSE  (cytosol)
   Genes: noa:BKM31_32915 or now:GBF35_11770

4. amygdalin beta-glucosidase, EC 3.2.1.117
   (R)-Prunasin + ALPHA-D-GLUCOSE <-> (R)-Amygdalin + H2O  (cytosol)
   Genes: noa:BKM31_32915 or now:GBF35_11770

5. (5-Glutamyl)-peptide:amino-acid 5-glutamyltransferase, EC 2.3.2.2
   L-3-Cyanoalanine + L-Glutamate <-> gamma-Glutamyl-beta-cyanoalanine + H2O  (cytosol)
   Genes: cdf:CD630_15340 or hpaz:K756_11830

Genes: cdc:CD196_2686, lrs:PX52LOC_04805, noa:BKM31_32915, now:GBF35_11770, cdf:CD630_15340, hpaz:K756_11830

Subsystem: Cyanoamino acid metabolism